Arginine and proline metabolism in an organism or community that the file does not name
Subsystem of SyntrophocurvumAlkaliphilum.mdl (vicru93/Community-scale-metabolic-modelling-in-AD), a genome-scale metabolic model of an organism or community that the file does not name. It holds 16 reactions and 17 genes.
The model file names no subsystems; reactions are grouped by the subsystem or pathway that their identifiers have in BiGG, VMH, KEGG or MetaCyc, so a group may be only a fragment of its pathway.

1. N2-Acetyl-L-ornithine:2-oxoglutarate aminotransferase, EC 2.6.1.11
   2-Oxoglutarate + N-Acetylornithine ⇌ L-Glutamate + 2-Acetamido-5-oxopentanoate  (cytosol)
   Genes: REF_Candidatus_Syntrophocurvum_alkaliphilum_rast.CDS.2232_mRNA and REF_Candidatus_Syntrophocurvum_alkaliphilum_rast.CDS.2232

2. ATP:L-glutamate 5-phosphotransferase, EC 2.7.2.11
   ATP + L-Glutamate → ADP + L-Glutamyl 5-phosphate  (cytosol)
   Genes: REF_Candidatus_Syntrophocurvum_alkaliphilum_rast.CDS.1442

3. L-glutamate-5-semialdehyde:NADP+ 5-oxidoreductase (phosphorylating), EC 1.2.1.41
   NADPH + H+ + L-Glutamyl 5-phosphate → NADP + Phosphate + L-Glutamate5-semialdehyde  (cytosol)
   Genes: REF_Candidatus_Syntrophocurvum_alkaliphilum_rast.CDS.1441 and REF_Candidatus_Syntrophocurvum_alkaliphilum_rast.CDS.1441_mRNA

4. L-glutamate 5-semialdehyde dehydratase (spontaneous)
   L-Glutamate5-semialdehyde → H2O + H+ + 1-Pyrroline-5-carboxylate  (cytosol)

5. L-Proline:NADP+ 5-oxidoreductase, EC 1.5.1.2
   NADP + L-Proline ⇌ NADPH + 2 H+ + 1-Pyrroline-5-carboxylate  (cytosol)
   Genes: REF_Candidatus_Syntrophocurvum_alkaliphilum_rast.CDS.1102 and REF_Candidatus_Syntrophocurvum_alkaliphilum_rast.CDS.1102_mRNA

6. L-Proline:NAD+ 5-oxidoreductase, EC 1.5.1.2
   NAD + L-Proline ⇌ NADH + 2 H+ + 1-Pyrroline-5-carboxylate  (cytosol)
   Genes: REF_Candidatus_Syntrophocurvum_alkaliphilum_rast.CDS.1102 and REF_Candidatus_Syntrophocurvum_alkaliphilum_rast.CDS.1102_mRNA

7. Acetyl-CoA:L-glutamate N-acetyltransferase, EC 2.3.1.1
   Acetyl-CoA + L-Glutamate → CoA + H+ + N-Acetyl-L-glutamate  (cytosol)
   Genes: REF_Candidatus_Syntrophocurvum_alkaliphilum_rast.CDS.2230

8. N2-Acetyl-L-ornithine:L-glutamate N-acetyltransferase, EC 2.3.1.35
   L-Glutamate + N-Acetylornithine ⇌ Ornithine + N-Acetyl-L-glutamate  (cytosol)
   Genes: REF_Candidatus_Syntrophocurvum_alkaliphilum_rast.CDS.2230

9. Carbamoyl-phosphate:L-ornithine carbamoyltransferase, EC 2.1.3.3
   Ornithine + Carbamoylphosphate → Phosphate + H+ + Citrulline  (cytosol)
   Genes: REF_Candidatus_Syntrophocurvum_alkaliphilum_rast.CDS.2233_mRNA and REF_Candidatus_Syntrophocurvum_alkaliphilum_rast.CDS.2233

10. L-ornithine carboxy-lyase (putrescine-forming), EC 4.1.1.17
   Ornithine + H+ → CO2 + Putrescine  (cytosol)

11. ATP:N-acetyl-L-glutamate 5-phosphotransferase, EC 2.7.2.8
   ATP + N-Acetyl-L-glutamate ⇌ ADP + n-acetylglutamyl-phosphate  (cytosol)
   Genes: REF_Candidatus_Syntrophocurvum_alkaliphilum_rast.CDS.2231_mRNA and REF_Candidatus_Syntrophocurvum_alkaliphilum_rast.CDS.2231

12. N-acetyl-L-glutamate-5-semialdehyde:NADP+ 5-oxidoreductase (phosphrylating), EC 1.2.1.38
   NADPH + H+ + n-acetylglutamyl-phosphate → NADP + Phosphate + 2-Acetamido-5-oxopentanoate  (cytosol)
   Genes: REF_Candidatus_Syntrophocurvum_alkaliphilum_rast.CDS.2229 and REF_Candidatus_Syntrophocurvum_alkaliphilum_rast.CDS.2229_mRNA

13. 4-Guanidinobutanamide amidohydrolase, EC 3.5.1.4
   H2O + 4-Guanidinobutanamide → NH3 + 4-Guanidinobutanoate  (cytosol)
   Genes: REF_Candidatus_Syntrophocurvum_alkaliphilum_rast.CDS.1275

14. Agmatine amidinohydrolase, EC 3.5.3.11
   H2O + Agmatine → Urea + Putrescine  (cytosol)
   Genes: REF_Candidatus_Syntrophocurvum_alkaliphilum_rast.CDS.439 and REF_Candidatus_Syntrophocurvum_alkaliphilum_rast.CDS.439_mRNA

15. rxn05129
   Phosphocreatine → Phosphate + Creatinine  (cytosol)

16. 2,3-diketo-5-methylthio-1-phosphopentane degradation reaction
   3 H2O + 2 NAD + 2,3-diketo5-methylthio-1-phosphopentane → 4-methylthio 2-oxobutyrate + 2 NADH + Phosphate + Formate + 4 H+  (cytosol)

Genes: REF_Candidatus_Syntrophocurvum_alkaliphilum_rast.CDS.1442, REF_Candidatus_Syntrophocurvum_alkaliphilum_rast.CDS.2230, REF_Candidatus_Syntrophocurvum_alkaliphilum_rast.CDS.2232_mRNA, REF_Candidatus_Syntrophocurvum_alkaliphilum_rast.CDS.2232, REF_Candidatus_Syntrophocurvum_alkaliphilum_rast.CDS.1275, REF_Candidatus_Syntrophocurvum_alkaliphilum_rast.CDS.2231_mRNA, REF_Candidatus_Syntrophocurvum_alkaliphilum_rast.CDS.2231, REF_Candidatus_Syntrophocurvum_alkaliphilum_rast.CDS.1102, REF_Candidatus_Syntrophocurvum_alkaliphilum_rast.CDS.1102_mRNA, REF_Candidatus_Syntrophocurvum_alkaliphilum_rast.CDS.439, REF_Candidatus_Syntrophocurvum_alkaliphilum_rast.CDS.439_mRNA, REF_Candidatus_Syntrophocurvum_alkaliphilum_rast.CDS.1441, REF_Candidatus_Syntrophocurvum_alkaliphilum_rast.CDS.1441_mRNA, REF_Candidatus_Syntrophocurvum_alkaliphilum_rast.CDS.2229, REF_Candidatus_Syntrophocurvum_alkaliphilum_rast.CDS.2229_mRNA, REF_Candidatus_Syntrophocurvum_alkaliphilum_rast.CDS.2233_mRNA, REF_Candidatus_Syntrophocurvum_alkaliphilum_rast.CDS.2233